A KEGG organism pathway
Organism: Arthrobacter sp. YN (Prokaryotes > Bacteria > Actinomycetota > Arthrobacter)
Derived from the reference map by orthology, which does not show that the pathway is active here.
Only part of this genome's gene assignments is listed here.

[Reaction sequence 1]
(1) L-Serine <=> O-Acetyl-L-serine. L-Serine + Acetyl-CoA <=> O-Acetyl-L-serine + CoA (R00586, EC 2.3.1.30). Catalysed by serine O-acetyltransferase: cysE (CGK93_13885).
(2) O-Acetyl-L-serine + Hydrogen sulfide => L-Cysteine. O-Acetyl-L-serine + Hydrogen sulfide <=> L-Cysteine + Acetate (R00897, EC 2.5.1.47). Catalysed by cysteine synthase: cysK (CGK93_13880), CGK93_15250.

[Reaction sequence 2 (genes listed for only part of it)]
(1) L-Aspartate => 4-Phospho-L-aspartate. ATP + L-Aspartate <=> ADP + 4-Phospho-L-aspartate (R00480, EC 2.7.2.4). Catalysed by aspartate kinase: CGK93_03450.
(2) 4-Phospho-L-aspartate => L-Aspartate 4-semialdehyde. L-Aspartate 4-semialdehyde + Orthophosphate + NADP+ <=> 4-Phospho-L-aspartate + NADPH + H+ (R02291, EC 1.2.1.11). Catalysed by aspartate-semialdehyde dehydrogenase: asd (CGK93_17050).
(3) L-Aspartate 4-semialdehyde <=> L-Homoserine. L-Homoserine + NAD+ <=> L-Aspartate 4-semialdehyde + NADH + H+ (R01773, EC 1.1.1.3). Catalysed by homoserine dehydrogenase: CGK93_10325, CGK93_15175. Alternatively: L-Homoserine + NADP+ <=> L-Aspartate 4-semialdehyde + NADPH + H+ (R01775, EC 1.1.1.3). Catalysed by homoserine dehydrogenase: CGK93_10325, CGK93_15175.
(4) L-Homoserine <=> O-Succinyl-L-homoserine. Succinyl-CoA + L-Homoserine <=> CoA + O-Succinyl-L-homoserine (R01777, EC 2.3.1.46). Catalysed by homoserine O-acetyltransferase/O-succinyltransferase: CGK93_07645.
(5) O-Succinyl-L-homoserine => L-Cystathionine. O-Succinyl-L-homoserine + L-Cysteine <=> L-Cystathionine + Succinate (R03260, EC 2.5.1.48). Catalysed by cystathionine gamma-synthase: CGK93_04515, CGK93_17270.
(6) From the product of step 3: L-Homoserine => O-Phospho-L-homoserine. ATP + L-Homoserine <=> ADP + O-Phospho-L-homoserine (R01771, EC 2.7.1.39). Catalysed by homoserine kinase: CGK93_15165.
(7) O-Phospho-L-homoserine => L-Cystathionine. Reaction R13363.
(8) L-Cystathionine => L-Homocysteine. Reaction R01286.
(9) L-Homocysteine => L-Methionine. 5-Methyltetrahydropteroyltri-L-glutamate + L-Homocysteine <=> Tetrahydropteroyltri-L-glutamate + L-Methionine (R04405, EC 2.1.1.14). Catalysed by 5-methyltetrahydropteroyltriglutamate--homocysteine methyltransferase: CGK93_11345.

[Reaction sequence 3 (genes listed for only part of it)]
(1) L-Methionine => S-Adenosyl-L-methionine. Orthophosphate + Diphosphate + S-Adenosyl-L-methionine <=> ATP + L-Methionine + H2O (R00177, EC 2.5.1.6). Catalysed by S-adenosylmethionine synthetase: CGK93_13130.
(2) S-Adenosyl-L-methionine => S-Adenosyl-L-homocysteine. Reaction R04858.
(3) S-Adenosyl-L-homocysteine => L-Homocysteine. S-Adenosyl-L-homocysteine + H2O <=> Adenosine + L-Homocysteine (R00192, EC 3.13.2.1). Catalysed by adenosylhomocysteinase: CGK93_06930.
(4) L-Serine + L-Homocysteine => L-Cystathionine. L-Serine + L-Homocysteine <=> L-Cystathionine + H2O (R01290, EC 4.2.1.22). Catalysed by cystathionine beta-synthase: CGK93_17275, CGK93_20475.

[Further reactions]
  5'-Methylthioadenosine => S-Methyl-5-thio-D-ribose 1-phosphate. 5'-Methylthioadenosine + Orthophosphate <=> Adenine + S-Methyl-5-thio-D-ribose 1-phosphate (R01402, EC 2.4.2.28). Catalysed by purine-nucleoside/S-methyl-5'-thioadenosine phosphorylase / adenosine deaminase: CGK93_08850.
  Methanethiol => L-Methionine. O-Acetyl-L-homoserine + Methanethiol <=> L-Methionine + Acetate (R00651, EC 2.5.1.49). Catalysed by O-acetylhomoserine (thiol)-lyase: CGK93_07640.
  5'-Methylthioadenosine => 5'-S-Methyl-5'-thioinosine. 5'-Methylthioadenosine + H2O <=> 5'-S-Methyl-5'-thioinosine + Ammonia (R09660, EC 3.5.4.31). Catalysed by 5-methylthioadenosine/S-adenosylhomocysteine deaminase: CGK93_10640.
  L-Homocysteine => L-Methionine. S-Methyl-L-methionine + L-Homocysteine <=> 2 L-Methionine (R11063, EC 2.1.1.10). Catalysed by homocysteine S-methyltransferase: CGK93_17575.
  S-Inosyl-L-homocysteine => S-Adenosyl-L-homocysteine. S-Adenosyl-L-homocysteine + H2O <=> S-Inosyl-L-homocysteine + Ammonia (R00193, EC 3.5.4.28). Catalysed by 5-methylthioadenosine/S-adenosylhomocysteine deaminase: CGK93_10640.
  L-Homoserine => O-Acetyl-L-homoserine. Acetyl-CoA + L-Homoserine <=> CoA + O-Acetyl-L-homoserine (R01776, EC 2.3.1.31). Catalysed by homoserine O-acetyltransferase/O-succinyltransferase: CGK93_07645.
  O-Acetyl-L-homoserine => L-Homocysteine. O-Acetyl-L-homoserine + Hydrogen sulfide <=> L-Homocysteine + Acetate (R01287, EC 2.5.1.49). Catalysed by O-acetylhomoserine (thiol)-lyase: CGK93_07640.
  O-Acetyl-L-homoserine => L-Homocysteine. O-Acetyl-L-homoserine + Thiosulfate + Thioredoxin + H+ <=> L-Homocysteine + Sulfite + Thioredoxin disulfide + Acetate (R02026). Catalysed by cystathionine gamma-synthase: CGK93_04515, CGK93_17270; O-acetylhomoserine (thiol)-lyase: CGK93_07640.
  O-Acetyl-L-homoserine => L-Cystathionine. O-Acetyl-L-homoserine + L-Cysteine <=> L-Cystathionine + Acetate (R03217, EC 2.5.1.48). Catalysed by cystathionine gamma-synthase: CGK93_04515, CGK93_17270.
  O-Succinyl-L-homoserine => 2-Oxobutanoate. O-Succinyl-L-homoserine + H2O <=> 2-Oxobutanoate + Succinate + Ammonia (R00999, EC 2.5.1.48). Catalysed by cystathionine gamma-synthase: CGK93_04515, CGK93_17270.
  2-Oxobutanoate <=> (S)-2-Aminobutanoate. (S)-2-Aminobutanoate + 2-Oxoglutarate <=> 2-Oxobutanoate + L-Glutamate (R10991, EC 2.6.1.42). Catalysed by branched-chain amino acid aminotransferase: CGK93_14630.
  O-Succinyl-L-homoserine => L-Homocysteine. O-Succinyl-L-homoserine + Hydrogen sulfide <=> L-Homocysteine + Succinate (R01288, EC 2.5.1.48, 2.5.1.-). Catalysed by cystathionine gamma-synthase: CGK93_04515, CGK93_17270; O-succinylhomoserine sulfhydrylase: CGK93_20505.
  L-Cysteine <=> Pyruvate. L-Cysteine + H2O <=> Hydrogen sulfide + Pyruvate + Ammonia (R00782, EC 4.4.1.28). Catalysed by L-cysteine desulfidase: CGK93_15250.
  3-Sulfino-L-alanine => 3-Sulfinylpyruvate. 3-Sulfino-L-alanine + 2-Oxoglutarate <=> 3-Sulfinylpyruvate + L-Glutamate (R02619, EC 2.6.1.1). Catalysed by aspartate aminotransferase: CGK93_16930.
  Mercaptopyruvate => Pyruvate. Mercaptopyruvate + Thioredoxin <=> Hydrogen sulfide + Pyruvate + Thioredoxin disulfide (R03105, EC 2.8.1.2). Catalysed by thiosulfate/3-mercaptopyruvate sulfurtransferase: CGK93_04300, CGK93_15245.
  L-Cysteine <=> Mercaptopyruvate. L-Cysteine + 2-Oxoglutarate <=> Mercaptopyruvate + Glutamate (R00896, EC 2.6.1.1). Catalysed by aspartate aminotransferase: CGK93_16930.
  L-Cysteate <=> 3-Sulfopyruvate. L-Cysteate + 2-Oxoglutarate <=> 3-Sulfopyruvate + L-Glutamate (R02433, EC 2.6.1.1). Catalysed by aspartate aminotransferase: CGK93_16930.
  L-Cysteine <=> D-Cysteine (R00903, EC 5.1.1.10). Catalysed by amino-acid racemase: alr (CGK93_23190).
  L-Serine => Dehydroalanine. L-Serine <=> Dehydroalanine + H2O (R00590, EC 4.3.1.17). Catalysed by L-serine dehydratase: CGK93_05115, CGK93_21305, CGK93_22500.
  O-Phospho-L-serine <=> 3-Phosphonooxypyruvate. O-Phospho-L-serine + 2-Oxoglutarate <=> 3-Phosphonooxypyruvate + L-Glutamate (R04173, EC 2.6.1.52). Catalysed by phosphoserine aminotransferase: CGK93_05250.
  3-Phosphonooxypyruvate <=> 3-Phospho-D-glycerate. 3-Phospho-D-glycerate + NAD+ <=> 3-Phosphonooxypyruvate + NADH + H+ (R01513, EC 1.1.1.95). Catalysed by D-3-phosphoglycerate dehydrogenase / 2-oxoglutarate reductase: CGK93_14675, CGK93_22335.
  O-Phospho-L-serine => L-Cysteine. O-Phospho-L-serine + Hydrogen sulfide <=> L-Cysteine + Orthophosphate (R07274, EC 2.5.1.47). Catalysed by cysteine synthase: cysK, CGK93_15250.
  (2R)-3-Sulfolactate <=> 3-Sulfopyruvate. (2R)-3-Sulfolactate + NAD+ <=> 3-Sulfopyruvate + NADH + H+ (R07136, EC 1.1.1.37). Catalysed by malate dehydrogenase: CGK93_03060.

This pathway is Cysteine and methionine metabolism - Arthrobacter sp. YN.
KEGG pathway arn00270
Class: Metabolism > Amino acid metabolism

[Modules complete in this genome]
  Cysteine biosynthesis, serine => cysteine (M00021)
